One subsystem of results_no_weight_file (opencobra/cobratoolbox), a genome-scale metabolic model of Escherichia coli str. K-12 substr. MG1655: 42 reactions and 15 genes.

1. acyl-CoA dehydrogenase (octadecanoyl-CoA), EC 1.3.99.3
   FAD + Stearoyl-CoA (n-C18:0CoA) ⇌ FADH2 + trans-Octadec-2-enoyl-CoA  (cytosol)
   Genes: fadE [b0221]
   Evidence: PMID 12057976, 12535077
   Note: JLR
Assume FAD/FADH2 as acceptors
Lumped long-chain acyl-CoA dehydrogenase (EC 1.3.99.3)

2. 3-hydroxyacyl-CoA dehydratase (3-hydroxyoctadecanoyl-CoA), EC 4.2.1.17
   (S)-3-Hydroxyoctadecanoyl-CoA ⇌ H2O + trans-Octadec-2-enoyl-CoA  (cytosol)
   Genes: (fadB [b3846]) or (fadJ [b2341])
   Evidence: PMID 12535077

3. 3-hydroxyacyl-CoA dehydratase (3-hydroxybutanoyl-CoA), EC 4.2.1.17
   (S)-3-Hydroxybutanoyl-CoA ⇌ Crotonoyl-CoA + H2O  (cytosol)
   Genes: (fadB [b3846]) or (fadJ [b2341])
   Evidence: PMID 12535077
   Note: LOCUS:b2341#ABBREVIATION:yfcX#ECNUMBERS:4.2.1.17,-!-,5.3.3.8,-!-,5.1.2.3,-!-,1.1.1.35#

4. acyl-CoA dehydrogenase (butanoyl-CoA), EC 1.3.99.2
   Butanoyl-CoA + FAD ⇌ Crotonoyl-CoA + FADH2  (cytosol)
   Genes: fadE [b0221]
   Evidence: PMID 12057976, 12535077
   Note: Assume NAD/NADH as acceptors
Lumped long-chain acyl-CoA dehydrogenase (EC 1.3.99.13)
This reaction is therefore equilivalent to trans-2-enoyl-CoA reductase (NAD) (EC 1.3.1.44)

5. 3-hydroxyacyl-CoA dehydratase (3-hydroxyhexanoyl-CoA), EC 4.2.1.17
   (S)-3-Hydroxyhexanoyl-CoA ⇌ H2O + trans-Hex-2-enoyl-CoA  (cytosol)
   Genes: (fadB [b3846]) or (fadJ [b2341])
   Evidence: PMID 12535077
   Note: LOCUS:b2341#ABBREVIATION:yfcX#ECNUMBERS:4.2.1.17,-!-,5.3.3.8,-!-,5.1.2.3,-!-,1.1.1.35#

6. acyl-CoA dehydrogenase (hexanoyl-CoA), EC 1.3.99.3
   FAD + Hexanoyl-CoA (n-C6:0CoA) ⇌ FADH2 + trans-Hex-2-enoyl-CoA  (cytosol)
   Genes: fadE [b0221]
   Evidence: PMID 12057976, 12535077
   Note: Assume NAD/NADH as acceptors
Lumped long-chain acyl-CoA dehydrogenase (EC 1.3.99.13)
This reaction is therefore equilivalent to trans-2-enoyl-CoA reductase (NAD) (EC 1.3.1.44)

7. 3-hydroxyacyl-CoA dehydratase (3-hydroxyoctanoyl-CoA), EC 4.2.1.17
   (S)-3-Hydroxyoctanoyl-CoA ⇌ H2O + trans-Oct-2-enoyl-CoA  (cytosol)
   Genes: (fadJ [b2341]) or (fadB [b3846])
   Evidence: PMID 12535077
   Note: LOCUS:b2341#ABBREVIATION:yfcX#ECNUMBERS:4.2.1.17,-!-,5.3.3.8,-!-,5.1.2.3,-!-,1.1.1.35#

8. acyl-CoA dehydrogenase (octanoyl-CoA), EC 1.3.99.3
   FAD + Octanoyl-CoA (n-C8:0CoA) ⇌ FADH2 + trans-Oct-2-enoyl-CoA  (cytosol)
   Genes: fadE [b0221]
   Evidence: PMID 12057976, 12535077
   Note: Assume FAD/FADH2 as acceptors
Lumped long-chain acyl-CoA dehydrogenase (EC 1.3.99.13)
This reaction is therefore equilivalent to trans-2-enoyl-CoA reductase (NAD) (EC 1.3.1.44)

9. 3-hydroxyacyl-CoA dehydratase (3-hydroxydecanoyl-CoA), EC 4.2.1.17
   (S)-3-Hydroxydecanoyl-CoA ⇌ trans-Dec-2-enoyl-CoA + H2O  (cytosol)
   Genes: (fadB [b3846]) or (fadJ [b2341])
   Evidence: PMID 12535077
   Note: LOCUS:b2341#ABBREVIATION:yfcX#ECNUMBERS:4.2.1.17,-!-,5.3.3.8,-!-,5.1.2.3,-!-,1.1.1.35#

10. acyl-CoA dehydrogenase (decanoyl-CoA), EC 1.3.99.3
   Decanoyl-CoA (n-C10:0CoA) + FAD ⇌ trans-Dec-2-enoyl-CoA + FADH2  (cytosol)
   Genes: fadE [b0221]
   Evidence: PMID 12057976, 12535077
   Note: Assume FAD/FADH2 as acceptors
Lumped long-chain acyl-CoA dehydrogenase (EC 1.3.99.13)
This reaction is therefore equilivalent to trans-2-enoyl-CoA reductase (NAD) (EC 1.3.1.44)

11. 3-hydroxyacyl-CoA dehydratase (3-hydroxydodecanoyl-CoA), EC 4.2.1.17
   (S)-3-Hydroxydodecanoyl-CoA ⇌ trans-Dodec-2-enoyl-CoA + H2O  (cytosol)
   Genes: (fadB [b3846]) or (fadJ [b2341])
   Evidence: PMID 12535077

12. acyl-CoA dehydrogenase (dodecanoyl-CoA), EC 1.3.99.3
   Dodecanoyl-CoA (n-C12:0CoA) + FAD ⇌ trans-Dodec-2-enoyl-CoA + FADH2  (cytosol)
   Genes: fadE [b0221]
   Evidence: PMID 12057976, 12535077
   Note: JC
Assume FAD/FADH2 as acceptors
Lumped long-chain acyl-CoA dehydrogenase (EC 1.3.99.3)

13. 3-hydroxyacyl-CoA dehydratase (3-hydroxytetradecanoyl-CoA), EC 4.2.1.17
   (S)-3-Hydroxytetradecanoyl-CoA ⇌ H2O + trans-Tetradec-2-enoyl-CoA  (cytosol)
   Genes: (fadB [b3846]) or (fadJ [b2341])
   Evidence: PMID 12535077
   Note: LOCUS:b2341#ABBREVIATION:yfcX#ECNUMBERS:4.2.1.17,-!-,5.3.3.8,-!-,5.1.2.3,-!-,1.1.1.35#

14. acyl-CoA dehydrogenase (tetradecanoyl-CoA), EC 1.3.99.3
   FAD + Tetradecanoyl-CoA (n-C14:0CoA) ⇌ FADH2 + trans-Tetradec-2-enoyl-CoA  (cytosol)
   Genes: fadE [b0221]
   Evidence: PMID 12057976, 12535077
   Note: Assume FAD/FADH2 as acceptors
Lumped long-chain acyl-CoA dehydrogenase (EC 1.3.99.13)
This reaction is therefore equilivalent to trans-2-enoyl-CoA reductase (NAD) (EC 1.3.1.44)

15. 3-hydroxyacyl-CoA dehydratase (3-hydroxyhexadecanoyl-CoA), EC 4.2.1.17
   (S)-3-Hydroxyhexadecanoyl-CoA ⇌ H2O + trans-Hexadec-2-enoyl-CoA  (cytosol)
   Genes: (fadB [b3846]) or (fadJ [b2341])
   Evidence: PMID 12535077

16. acyl-CoA dehydrogenase (hexadecanoyl-CoA), EC 1.3.99.3
   FAD + Palmitoyl-CoA (n-C16:0CoA) ⇌ FADH2 + trans-Hexadec-2-enoyl-CoA  (cytosol)
   Genes: fadE [b0221]
   Evidence: PMID 12057976, 12535077
   Note: JC
Assume FAD/FADH2 as acceptors
Lumped long-chain acyl-CoA dehydrogenase (EC 1.3.99.3)

17. 3-hydroxyacyl-CoA dehydrogenase (acetoacetyl-CoA), EC 1.1.1.35
   (S)-3-Hydroxybutanoyl-CoA + NAD+ → Acetoacetyl-CoA + H+ + NADH  (cytosol)
   Genes: (fadB [b3846]) or (fadJ [b2341])
   Evidence: PMID 12535077
   Note: Same as EC 1.1.1.157

18. acetyl-CoA C-acetyltransferase, EC 2.3.1.9
   2 Acetyl-CoA ⇌ Acetoacetyl-CoA + CoA  (cytosol)
   Genes: atoB [b2224]
   Note: JLR- reversible form of ACACT1

19. 3-ketoacyl-CoA thiolase, EC 2.3.1.16
   Acetoacetyl-CoA + CoA → 2 Acetyl-CoA  (cytosol)
   Genes: (fadI [b2342]) or (fadA [b3845])
   Evidence: PMID 12535077

20. acetyl-CoA carboxylase, EC 6.4.1.2
   Acetyl-CoA + ATP + Bicarbonate → ADP + H+ + Malonyl-CoA + Phosphate  (cytosol)
   Genes: accA [b0185] and accB [b3255] and accC [b3256] and accD [b2316]
   Note: A biotinyl-protein.
Step 1: biotin + ATP + HCO3 -> carboxy-biotin + ADP + Pi. 
Step 2: carboxy-biotin + ACCOA -> MALCOA
bacteria have separate enzymes for each step and a biotin-carrier protein; in yeast a single protein carries out all activities
NCD

21. Malonyl-CoA-ACP transacylase, EC 2.3.1.39
   acyl carrier protein + Malonyl-CoA ⇌ CoA + Malonyl-[acyl-carrier protein]  (cytosol)
   Genes: (acpP [b1094]) and (fabD [b1092])

22. beta-ketoacyl-ACP synthase, EC 2.3.1.41
   Acetyl-ACP + H+ + Malonyl-[acyl-carrier protein] → acyl carrier protein + Acetoacetyl-ACP + CO2  (cytosol)
   Genes: (fabB [b2323]) or (fabF [b1095])

23. Acetyl-CoA ACP transacylase, EC 2.3.1.38
   acyl carrier protein + Acetyl-CoA ⇌ Acetyl-ACP + CoA  (cytosol)
   Genes: (fabH [b1091]) and (acpP [b1094])
   Note: tv
rxn is now charge balanced; removed h - NCD

24. beta-ketoacyl-ACP synthase (2), EC 2.3.1.180
   Acetyl-CoA + H+ + Malonyl-[acyl-carrier protein] → Acetoacetyl-ACP + CO2 + CoA  (cytosol)
   Genes: fabH [b1091]

25. Malonyl-ACP decarboxylase, EC 2.3.1, 4.1.1.87
   H+ + Malonyl-[acyl-carrier protein] → Acetyl-ACP + CO2  (cytosol)
   Genes: fabB [b2323]

26. 3-hydroxyacyl-CoA dehydrogenase (3-oxohexanoyl-CoA), EC 1.1.1.35
   (S)-3-Hydroxyhexanoyl-CoA + NAD+ → 3-Oxohexanoyl-CoA + H+ + NADH  (cytosol)
   Genes: (fadB [b3846]) or (fadJ [b2341])
   Evidence: PMID 12535077
   Note: LOCUS:b2341#ABBREVIATION:yfcX#ECNUMBERS:4.2.1.17,-!-,5.3.3.8,-!-,5.1.2.3,-!-,1.1.1.35#

27. 3-ketoacyl-CoA thiolase, EC 2.3.1.16
   3-Oxohexanoyl-CoA + CoA → Acetyl-CoA + Butanoyl-CoA  (cytosol)
   Genes: (fadA [b3845]) or (fadI [b2342])
   Evidence: PMID 12535077

28. 3-hydroxyacyl-CoA dehydrogenase (3-oxooctanoyl-CoA), EC 1.1.1.35
   (S)-3-Hydroxyoctanoyl-CoA + NAD+ → 3-Oxooctanoyl-CoA + H+ + NADH  (cytosol)
   Genes: (fadJ [b2341]) or (fadB [b3846])
   Evidence: PMID 12535077
   Note: LOCUS:b2341#ABBREVIATION:yfcX#ECNUMBERS:4.2.1.17,-!-,5.3.3.8,-!-,5.1.2.3,-!-,1.1.1.35#

29. 3-ketoacyl-CoA thiolase, EC 2.3.1.16
   3-Oxooctanoyl-CoA + CoA → Acetyl-CoA + Hexanoyl-CoA (n-C6:0CoA)  (cytosol)
   Genes: (fadI [b2342]) or (fadA [b3845])
   Evidence: PMID 12535077

30. 3-hydroxyacyl-CoA dehydrogenase (3-oxodecanoyl-CoA), EC 1.1.1.35
   (S)-3-Hydroxydecanoyl-CoA + NAD+ → 3-Oxodecanoyl-CoA + H+ + NADH  (cytosol)
   Genes: (fadB [b3846]) or (fadJ [b2341])
   Evidence: PMID 12535077
   Note: LOCUS:b2341#ABBREVIATION:yfcX#ECNUMBERS:4.2.1.17,-!-,5.3.3.8,-!-,5.1.2.3,-!-,1.1.1.35#

31. 3-ketoacyl-CoA thiolase, EC 2.3.1.16
   3-Oxodecanoyl-CoA + CoA → Acetyl-CoA + Octanoyl-CoA (n-C8:0CoA)  (cytosol)
   Genes: (fadI [b2342]) or (fadA [b3845])
   Evidence: PMID 12535077

32. 3-hydroxyacyl-CoA dehydrogenase (3-oxododecanoyl-CoA), EC 1.1.1.35
   (S)-3-Hydroxydodecanoyl-CoA + NAD+ → 3-Oxododecanoyl-CoA + H+ + NADH  (cytosol)
   Genes: (fadB [b3846]) or (fadJ [b2341])
   Evidence: PMID 12535077
   Note: LOCUS:b2341#ABBREVIATION:yfcX#ECNUMBERS:4.2.1.17,-!-,5.3.3.8,-!-,5.1.2.3,-!-,1.1.1.35#

33. 3-ketoacyl-CoA thiolase, EC 2.3.1.16
   3-Oxododecanoyl-CoA + CoA → Acetyl-CoA + Decanoyl-CoA (n-C10:0CoA)  (cytosol)
   Genes: (fadI [b2342]) or (fadA [b3845])
   Evidence: PMID 12535077

34. 3-hydroxyacyl-CoA dehydrogenase (3-oxotetradecanoyl-CoA), EC 1.1.1.35
   (S)-3-Hydroxytetradecanoyl-CoA + NAD+ → 3-Oxotetradecanoyl-CoA + H+ + NADH  (cytosol)
   Genes: (fadB [b3846]) or (fadJ [b2341])
   Evidence: PMID 12535077
   Note: LOCUS:b2341#ABBREVIATION:yfcX#ECNUMBERS:4.2.1.17,-!-,5.3.3.8,-!-,5.1.2.3,-!-,1.1.1.35#

35. 3-ketoacyl-CoA thiolase, EC 2.3.1.16
   3-Oxotetradecanoyl-CoA + CoA → Acetyl-CoA + Dodecanoyl-CoA (n-C12:0CoA)  (cytosol)
   Genes: (fadA [b3845]) or (fadI [b2342])
   Evidence: PMID 12535077

36. 3-hydroxyacyl-CoA dehydrogenase (3-oxohexadecanoyl-CoA), EC 1.1.1.35
   (S)-3-Hydroxyhexadecanoyl-CoA + NAD+ → 3-Oxohexadecanoyl-CoA + H+ + NADH  (cytosol)
   Genes: (fadB [b3846]) or (fadJ [b2341])
   Evidence: PMID 12535077
   Note: LOCUS:b2341#ABBREVIATION:yfcX#ECNUMBERS:4.2.1.17,-!-,5.3.3.8,-!-,5.1.2.3,-!-,1.1.1.35#

37. 3-ketoacyl-CoA thiolase, EC 2.3.1.16
   3-Oxohexadecanoyl-CoA + CoA → Acetyl-CoA + Tetradecanoyl-CoA (n-C14:0CoA)  (cytosol)
   Genes: (fadA [b3845]) or (fadI [b2342])
   Evidence: PMID 12535077

38. 3-hydroxyacyl-CoA dehydrogenase (3-oxooctadecanoyl-CoA), EC 1.1.1.35
   (S)-3-Hydroxyoctadecanoyl-CoA + NAD+ → 3-Oxooctadecanoyl-CoA + H+ + NADH  (cytosol)
   Genes: (fadB [b3846]) or (fadJ [b2341])
   Evidence: PMID 12535077

39. 3-ketoacyl-CoA thiolase, EC 2.3.1.16
   3-Oxooctadecanoyl-CoA + CoA → Acetyl-CoA + Palmitoyl-CoA (n-C16:0CoA)  (cytosol)
   Genes: (fadA [b3845]) or (fadI [b2342])
   Evidence: PMID 12535077

40. hexadecenoyl-coa cis-trans isomerization, EC 5.3.3.8
   Hexadecenoyl-CoA (n-C16:1CoA) → trans-Hexadec-2-enoyl-CoA  (cytosol)
   Genes: fadB [b3846]

41. Octadecenoyl-coa cis-trans isomerization, EC 5.3.3.8
   Octadecenoyl-CoA (n-C18:1CoA) → trans-Octadec-2-enoyl-CoA  (cytosol)
   Genes: fadB [b3846]

42. tetradecenoyl-coa cis-trans isomerization, EC 5.3.3.8
   Tetradecenoyl-CoA (n-C14:1CoA) → trans-Tetradec-2-enoyl-CoA  (cytosol)
   Genes: fadB [b3846]

Genes: atoB, accA, accB, accC, accD, fadE, fabH, acpP, fadB, fadJ, fabB, fabF, fadI, fadA, fabD

Subsystem: Membrane Lipid Metabolism